bin3.fa_assembly.RAST.mdl (vicru93/Community-scale-metabolic-modelling-in-AD): Inositol phosphate metabolism
Organism: an organism or community that the file does not name
3 reactions and 3 genes.
The model file names no subsystems; reactions are grouped by the subsystem or pathway that their identifiers have in BiGG, VMH, KEGG or MetaCyc, so a group may be only a fragment of its pathway.

- H2O + Inositol 1-phosphate => Phosphate + L-Inositol in the cytosol. 1D-myo-Inositol 1-phosphate phosphohydrolase (EC 3.1.3.25), encoded by bin3.fa_assembly.RAST.CDS.1503.
- Inositol 1-phosphate <=> D-glucose-6-phosphate in the cytosol. myo-Inositol-1-phosphate synthase, encoded by bin3.fa_assembly.RAST.CDS.714_mRNA and bin3.fa_assembly.RAST.CDS.714.
- H2O + Inositol 4-phosphate => Phosphate + L-Inositol in the cytosol. 1D-myo-Inositol 4-phosphate phosphohydrolase (EC 3.1.3.25), encoded by bin3.fa_assembly.RAST.CDS.1503.

Genes: bin3.fa_assembly.RAST.CDS.1503, bin3.fa_assembly.RAST.CDS.714_mRNA, bin3.fa_assembly.RAST.CDS.714